AGORA2 Streptococcus agalactiae LADL 90 503: Tryptophan metabolism
Organism: Streptococcus agalactiae LADL 90 503
6 reactions and 6 genes.

reaction | equation | compartment | EC | gene rule | PMID
5HLTDL: 5-Hydroxy-L-Tryptophan Decarboxy-Lyase | 5-hydroxy-L-tryptophan + proton => Carbon dioxide + Serotonin | cytosol | 4.1.1.28 | WP_000019273.1 or GBS90503_RS10880 | -
5HXKYNDCL: 5-Hydroxykynurenamine Decarboxy-Lyase | 5-hydroxykynurenine + proton => 5-Hydroxykynurenamine + Carbon dioxide | cytosol | 4.1.1.28 | WP_000019273.1 or GBS90503_RS10880 | -
ACACT1r: Acetyl Coenzyme A C-Acetyltransferase | 2 Acetyl-CoA <=> Acetoacetyl-CoA + Coenzyme A | cytosol | 2.3.1.9 | GBS90503_RS09560 or (GBS90503_RS09560 or WP_000796103.1) | -
FEDHPNTOR: 5-(2-Formylethyl)-4,6-dihydroxypicolinate: NADP+ Oxidoreductase | 5-(beta-Formylethyl)-4,6-dihydroxypicolinate + Water + Nicotinamide adenine dinucleotide phosphate <=> 5-(beta-Carboxyethyl)-4,6-dihydroxypicolinate + 2 proton + Nicotinamide adenine dinucleotide phosphate - reduced | cytosol | - | WP_000542456.1 or GBS90503_RS03655 | -
FEDHPOR: 5-(2-Formylethyl)-4,6-dihydroxypicolinate: NAD+ Oxidoreductase | 5-(beta-Formylethyl)-4,6-dihydroxypicolinate + Water + Nicotinamide adenine dinucleotide <=> 5-(beta-Carboxyethyl)-4,6-dihydroxypicolinate + 2 proton + Nicotinamide adenine dinucleotide - reduced | cytosol | - | WP_000542456.1 or GBS90503_RS03655 | -
LTDCL: L-Tryptophan Decarboxy-Lyase | proton + L-tryptophan => Carbon dioxide + Tryptamine | cytosol | 4.1.1.28 | WP_000019273.1 or GBS90503_RS10880 | -

Genes: WP_000019273.1, GBS90503_RS10880, GBS90503_RS09560, WP_000796103.1, WP_000542456.1, GBS90503_RS03655